EMBL GEMs Megasphaera elsdenii 14 14: Citric Acid Cycle
Organism: Megasphaera elsdenii 14 14
7 reactions and 5 genes.
The model file names no subsystems; reactions are grouped by the subsystem or pathway that their identifiers have in BiGG, VMH, KEGG or MetaCyc, so a group may be only a fragment of its pathway.

- Fumarate + H2O <=> L-Malate in the cytosol. Fumarase (EC 4.2.1.2), encoded by WP_054336741.1.
- L-Malate + Nicotinamide adenine dinucleotide <=> H+ + Nicotinamide adenine dinucleotide - reduced + Oxaloacetate in the cytosol. Malate dehydrogenase (EC 1.1.1.37), encoded by WP_071884180.1.
- Acetyl-CoA + H2O + Oxaloacetate => Citrate + Coenzyme A + H+ in the cytosol. Citrate synthase (EC 2.3.3.3), encoded by WP_014015458.1.
- Citrate <=> Isocitrate in the cytosol. Aconitase (EC 4.2.1.3), encoded by WP_054336047.1.
- Cis-Aconitate + H2O <=> Isocitrate in the cytosol. Aconitase (half-reaction B, Isocitrate hydro-lyase) (EC 4.2.1.3), encoded by WP_054336047.1.
- Citrate <=> Cis-Aconitate + H2O in the cytosol. Aconitase (half-reaction A, Citrate hydro-lyase) (EC 4.2.1.3), encoded by WP_054336047.1.
- Flavin adenine dinucleotide reduced + Fumarate => Flavin adenine dinucleotide oxidized + Succinate in the cytosol. Succinate dehydrogenase (EC 1.3.5.1), encoded by WP_054336712.1.